Phenylalanine, tyrosine and tryptophan biosynthesis in Ancylobacter novellus DSM 506
Subsystem of KBase model GCF_000092925.1, a genome-scale metabolic model of Ancylobacter novellus DSM 506. It holds 19 reactions and 17 genes.
The model file names no subsystems; reactions are grouped by the subsystem or pathway that their identifiers have in BiGG, VMH, KEGG or MetaCyc, so a group may be only a fragment of its pathway.

- ATP + Shikimate ⇌ ADP + H+ + 3-phosphoshikimate in the cytosol. ATP:shikimate 3-phosphotransferase (EC 2.7.1.71), encoded by SNOV_RS13910.
- Phosphoenolpyruvate + 3-phosphoshikimate ⇌ Phosphate + 5-O--1-Carboxyvinyl-3-phosphoshikimate in the cytosol. Phosphoenolpyruvate:3-phosphoshikimate 5-O-(1-carboxyvinyl)-transferase (EC 2.5.1.19), encoded by SNOV_RS19220.
- 5-O--1-Carboxyvinyl-3-phosphoshikimate → Phosphate + Chorismate in the cytosol. 5-O-(1-Carboxyvinyl)-3-phosphoshikimate phosphate-lyase (chorismate-forming) (EC 4.2.3.5), encoded by SNOV_RS22105.
- L-Glutamine + Chorismate → Pyruvate + L-Glutamate + H+ + Anthranilate in the cytosol. Chorismate pyruvate-lyase (amino-accepting) (EC 4.1.3.27), encoded by SNOV_RS09085 and SNOV_RS09080.
- Anthranilate + PRPP → PPi + H+ + N-5-phosphoribosyl-anthranilate in the cytosol. N-(5-Phospho-D-ribosyl)anthranilate:pyrophosphate phosphoribosyl-transferase (EC 2.4.2.18), encoded by SNOV_RS09090.
- N-5-phosphoribosyl-anthranilate ⇌ 1-(2-carboxyphenylamino)-1-deoxyribulose 5-phosphate in the cytosol. N-(5-Phospho-beta-D-ribosyl)anthranilate ketol-isomerase (EC 5.3.1.24), encoded by SNOV_RS19545.
- H+ + 1-(2-carboxyphenylamino)-1-deoxyribulose 5-phosphate → H2O + CO2 + Indoleglycerol phosphate in the cytosol. 1-(2-Carboxyphenylamino)-1-deoxy-D-ribulose-5-phosphate carboxy-lyase(cyclizing) (EC 4.1.1.48), encoded by SNOV_RS09095.
- Indoleglycerol phosphate ⇌ Glyceraldehyde3-phosphate + indol in the cytosol. (1S,2R)-1-C-(indol-3-yl)glycerol 3-phosphate D-glyceraldehyde-3-phosphate-lyase (EC 4.1.2.8, 4.2.1.20), encoded by SNOV_RS19540 and SNOV_RS19535.
- L-Serine + indol → H2O + L-Tryptophan in the cytosol. L-serine hydro-lyase (adding indole; L-tryptophan-forming) (EC 4.2.1.122, 4.2.1.20), encoded by SNOV_RS19540 and SNOV_RS19535.
- NH3 + Chorismate → H2O + Pyruvate + H+ + Anthranilate in the cytosol. chorismate pyruvate-lyase (amino-accepting; anthranilate-forming) (EC 4.1.3.27), encoded by SNOV_RS09085 and SNOV_RS09080.
- Chorismate → Prephenate in the cytosol. Chorismate pyruvatemutase (EC 5.4.99.5), no gene assigned.
- NAD + Prephenate → NADH + CO2 + p-hydroxyphenylpyruvate in the cytosol. Prephenate:NAD+ oxidoreductase(decarboxylating) (EC 1.3.1.12), encoded by SNOV_RS17225.
- NADP + Prephenate → NADPH + CO2 + p-hydroxyphenylpyruvate in the cytosol. Prephenate:NADP+ oxidoreductase(decarboxylating) (EC 1.3.1.13), encoded by SNOV_RS17225.
- H+ + Prephenate → H2O + CO2 + Phenylpyruvate in the cytosol. prephenate hydro-lyase (decarboxylating; phenylpyruvate-forming) (EC 4.2.1.51, 4.2.1.91), encoded by SNOV_RS01265.
- Oxaloacetate + Pretyrosine ⇌ L-Aspartate + Prephenate in the cytosol. L-arogenate:2-oxoglutarate aminotransferase (EC 2.6.1.57, 2.6.1.78), encoded by SNOV_RS17230.
- NADP + Shikimate ⇌ NADPH + H+ + 3-Dehydroshikimate in the cytosol. Shikimate:NADP+ 3-oxidoreductase (EC 1.1.1.25, 1.1.1.282), encoded by SNOV_RS18970.
- H2O + Phosphoenolpyruvate + D-Erythrose4-phosphate → Phosphate + DAHP in the cytosol. Phosphoenolpyruvate:D-erythrose-4-phosphate C-(1-carboxyvinyl)transferase (phosphate hydrolysing, 2-carboxy-2-oxoethyl-forming) (EC 2.5.1.54, 4.1.2.15), encoded by SNOV_RS04535.
- DAHP → Phosphate + 5-Dehydroquinate in the cytosol. 2-Dehydro-3-deoxy-D-arabino-heptonate 7-phosphate phosphate-lyase (cyclyzing) (EC 4.2.3.4), encoded by SNOV_RS13915.
- 5-Dehydroquinate → H2O + 3-Dehydroshikimate in the cytosol. 3-Dehydroquinate hydro-lyase (EC 4.2.1.10), encoded by SNOV_RS06605.

Genes: SNOV_RS19540, SNOV_RS19535, SNOV_RS13910, SNOV_RS17225, SNOV_RS13915, SNOV_RS09085, SNOV_RS09080, SNOV_RS18970, SNOV_RS01265, SNOV_RS22105, SNOV_RS17230, SNOV_RS19545, SNOV_RS09090, SNOV_RS19220, SNOV_RS06605, SNOV_RS04535, SNOV_RS09095